Xylene degradation - Pseudomonas chlororaphis subsp. piscium
KEGG pathway pchp00622
Organism: Pseudomonas chlororaphis subsp. piscium (Prokaryotes > Bacteria > other Gammaproteobacteria > Pseudomonas)
Projected from a reference pathway through KEGG orthologs, so not all of it need apply to this organism.
Only part of this genome's gene assignments is listed here.
Class: Metabolism > Xenobiotics biodegradation and metabolism

## Benzoate degradation, benzoate => catechol / methylbenzoate => methylcatechol (module M00551, complete in this genome)
1) Benzoate => (1R,6S)-1,6-Dihydroxycyclohexa-2,4-diene-1-carboxylate. Benzoate + NADH + H+ + Oxygen <=> (1R,6S)-1,6-Dihydroxycyclohexa-2,4-diene-1-carboxylate + NAD+ (R05621, EC 1.14.12.10). Catalysed by benzoate/toluate 1,2-dioxygenase subunit alpha: C4K32_4173; benzoate/toluate 1,2-dioxygenase subunit beta: C4K32_4172; benzoate/toluate 1,2-dioxygenase reductase component: C4K32_4171.
2) (1R,6S)-1,6-Dihydroxycyclohexa-2,4-diene-1-carboxylate => Catechol. (1R,6S)-1,6-Dihydroxycyclohexa-2,4-diene-1-carboxylate + NAD+ <=> Catechol + NADH + CO2 + H+ (R00813, EC 1.3.1.25). Catalysed by dihydroxycyclohexadiene carboxylate dehydrogenase: C4K32_4170.
3) New starting compound: Toluate => cis-1,2-Dihydroxy-4-methylcyclohexa-3,5-diene-1-carboxylate. Toluate + Oxygen + NADH + H+ <=> cis-1,2-Dihydroxy-4-methylcyclohexa-3,5-diene-1-carboxylate + NAD+ (R05290, EC 1.14.12.-). Catalysed by benzoate/toluate 1,2-dioxygenase subunit alpha: C4K32_4173; benzoate/toluate 1,2-dioxygenase subunit beta: C4K32_4172; benzoate/toluate 1,2-dioxygenase reductase component: C4K32_4171.
4) cis-1,2-Dihydroxy-4-methylcyclohexa-3,5-diene-1-carboxylate => 4-Methylcatechol. cis-1,2-Dihydroxy-4-methylcyclohexa-3,5-diene-1-carboxylate + NAD+ <=> 4-Methylcatechol + CO2 + NADH + H+ (R05292, EC 1.3.1.67). Catalysed by dihydroxycyclohexadiene carboxylate dehydrogenase: C4K32_4170.
5) New starting compound: o-Toluate => 1,2-Dihydroxy-6-methylcyclohexa-3,5-dienecarboxylate. o-Toluate + Oxygen + NADH + H+ <=> 1,2-Dihydroxy-6-methylcyclohexa-3,5-dienecarboxylate + NAD+ (R05428, EC 1.14.12.-). Catalysed by benzoate/toluate 1,2-dioxygenase subunit alpha: C4K32_4173; benzoate/toluate 1,2-dioxygenase subunit beta: C4K32_4172; benzoate/toluate 1,2-dioxygenase reductase component: C4K32_4171.
6) 1,2-Dihydroxy-6-methylcyclohexa-3,5-dienecarboxylate => 2,3-Dihydroxytoluene. 1,2-Dihydroxy-6-methylcyclohexa-3,5-dienecarboxylate + NAD+ <=> 2,3-Dihydroxytoluene + NADH + CO2 + H+ (R05314, EC 1.3.1.68). Catalysed by dihydroxycyclohexadiene carboxylate dehydrogenase: C4K32_4170.
7) New starting compound: m-Methylbenzoate => 1,6-Dihydroxy-5-methylcyclohexa-2,4-dienecarboxylate. m-Methylbenzoate + NADH + Oxygen + H+ <=> 1,6-Dihydroxy-5-methylcyclohexa-2,4-dienecarboxylate + NAD+ (R05665, EC 1.14.12.-). Catalysed by benzoate/toluate 1,2-dioxygenase subunit alpha: C4K32_4173; benzoate/toluate 1,2-dioxygenase subunit beta: C4K32_4172; benzoate/toluate 1,2-dioxygenase reductase component: C4K32_4171.
8) 1,6-Dihydroxy-5-methylcyclohexa-2,4-dienecarboxylate => 2,3-Dihydroxytoluene. 1,6-Dihydroxy-5-methylcyclohexa-2,4-dienecarboxylate + NAD+ <=> 2,3-Dihydroxytoluene + CO2 + NADH + H+ (R05309, EC 1.3.1.-). Catalysed by dihydroxycyclohexadiene carboxylate dehydrogenase: C4K32_4170.

## Further reactions
  2-Hydroxy-5-methyl-cis,cis-muconate <=> 2-Oxo-5-methyl-cis-muconate (R05389, EC 5.3.2.6). Catalysed by 4-oxalocrotonate tautomerase: C4K32_4159.
  Toluate => cis-1,2-Dihydroxy-4-methylcyclohexa-3,5-diene-1-carboxylate. Toluate + Oxygen + NADPH + H+ <=> cis-1,2-Dihydroxy-4-methylcyclohexa-3,5-diene-1-carboxylate + NADP+ (R05291, EC 1.14.12.-). Catalysed by benzoate/toluate 1,2-dioxygenase subunit alpha: C4K32_4173; benzoate/toluate 1,2-dioxygenase subunit beta: C4K32_4172; benzoate/toluate 1,2-dioxygenase reductase component: C4K32_4171.
  cis-1,2-Dihydroxy-4-methylcyclohexa-3,5-diene-1-carboxylate => 4-Methylcatechol. cis-1,2-Dihydroxy-4-methylcyclohexa-3,5-diene-1-carboxylate + NADP+ <=> 4-Methylcatechol + CO2 + NADPH + H+ (R05293, EC 1.3.1.67). Catalysed by dihydroxycyclohexadiene carboxylate dehydrogenase: C4K32_4170.

## Modules complete in this genome
  Benzoate degradation, benzoate => catechol / methylbenzoate => methylcatechol (M00551)
